One subsystem of Lactobacillus crispatus strain VMC4 (Tjmoutinho/Lactobacillus), a genome-scale metabolic model of Lactobacillus crispatus: 3 reactions and 3 genes.
The model file names no subsystems; reactions are grouped by the subsystem or pathway that their identifiers have in BiGG, VMH, KEGG or MetaCyc, so a group may be only a fragment of its pathway.

reaction | equation | compartment | EC | gene rule | PMID
L-cysteinylglycine dipeptidase | H2O + Cys-Gly <=> Glycine + L-Cysteine | cytosol | 3.4.11.1, 3.4.11.2, 3.4.11.23 | 47770_._29_._peg_._376 or 47770_._29_._peg_._2261 | -
glutathione gamma-glutamylaminopeptidase | L-Glutamate + Cys-Gly => H2O + GSH | cytosol | 2.3.2.2, 3.4.19.13 | - | -
Thiosulfate:thiol sulfurtransferase | 2 GSH + H2S2O3 <=> H+ + Sulfite + Oxidized glutathione + H2S | cytosol | 2.8.1.3 | 47770_._29_._peg_._1697 | -

Subsystem: Glutathione metabolism